360115.5 (emmamglass/PATHGENN): Reactions with no subsystem
Organism: Coxiella burnetii RSA 331
71 reactions and 84 genes.
Gene identifiers with a prefix, such as twi:Thewi_2301, appear to be sequence matches in KEGG and can belong to other species.

- 2 GTP ⇌ 2 PPi + cdiGMP + 2 H+ in the cytosol. Pled (EC 2.7.7.65), encoded by twi:Thewi_2301 or mbu:Mbur_2108 or metp:C1M51_08315 or orm:HTY61_05640 or cpaf:C6V80_04745 or dti:Desti_1778 or din:Selin_0942 or mai:MICA_2186 or ahu:A6A40_04110.
- 2 Menaquinol + O2 ⇌ 2 mql7 + 2 H2O in the cytosol. menaquinol:O2 oxidoreductase (H+-transporting) (EC 1.10.3.12), encoded by anx:ACH33_00660 or pprt:ET464_14165 or gmc:GY4MC1_3786.
- N-Acetylmuramoyl-Ala + H2O ⇌ N-Acetyl-D-muramoate + L-Alanine in the cytosol. N-Acetylmuramoyl-Ala amidohydrolase (EC 3.5.1.28), encoded by cbs:COXBURSA331_A0843 or bmd:BMD_4084 or vfl:AL536_19105 or crz:D1345_13185 or bmeg:BG04_76 or pms:KNP414_01230 or brr:C1N80_05275 or gtm:GT3921_12810.
- 0.25 L-Arginine + 0.05 L-Histidine + 0.5 L-Alanine + 0.5 L-Asparagine + 0.5 L-Aspartate + 0.05 L-Cysteine + 0.25 L-Glutamine + 0.5 L-Glutamate + 0.5 Glycine + 0.5 L-Isoleucine + 0.5 L-Leucine + 0.5 L-Lysine + 0.25 L-Methionine + 0.5 L-Phenylalanine + 0.25 L-Proline + 0.5 L-Serine + 0.5 L-Threonine + 0.05 L-Tryptophan + 0.25 L-Tyrosine + 0.5 L-Valine + H2O + 20 ATP → Protein biosynthesis + 20 ADP + 20 Phosphate in the cytosol. Protein biosynthesis, no gene assigned.
- 0.4 Protein biosynthesis + 0.15 RNA transcription + 0.05 DNA replication + 0.05 Lipid + 0.2 Cofactor Pool + 20 H2O + 20 ATP → Biomass + 20 ADP + 20 Phosphate in the cytosol. Biomass Reaction, no gene assigned.
- 3 Quinolinate + H+ + 5 PRPP → 13 CO + 6 PPi + 3 Nicotinate ribonucleotide in the cytosol. Nicotinate Nucleotide Pyrophosphate Phosphoribosyltransferase Carboxylating, encoded by cbs:COXBURSA331_A0184.
- Methanol + H2O2 → Formaldehyde + 2 H2O in the cytosol. Methanol Hydrogen Peroxide Oxidoreductase (EC 1.11.1.21, 1.11.1.6, 1.11.1.7), encoded by cbs:COXBURSA331_A0385.
- UDP-L-arabinofuranose ⇌ UDP-L-arabinose in the cytosol. Os03g0599800 protein (EC 5.4.99.30), encoded by zmm:Zmob_0545.
- Selenomethionine + H2O + ATP ⇌ Se-Adenosylselenomethionine + Phosphate + PPi + H+ in the cytosol. Atp:L-Selenomethione S-Adenosyltransferase (EC 2.5.1.6), encoded by cbs:COXBURSA331_A0053.
- Adenosine 3-5-bisphosphate + H2O → Phosphate + AMP in the cytosol. 3'(2'),5'-BISPHOSPHATE-NUCLEOTIDASE-RXN (EC 3.1.3.7), encoded by kst:KSMBR1_2007 or cac:CA_C1092 or cbs:COXBURSA331_A0819 or dal:Dalk_2742 or cbs:COXBURSA331_A0712.
- Dihydrolipoamide + NAD ⇌ NADH + H+ + Lipoamide in the cytosol. Dihydrolipoamide Dehydrogenase (EC 1.8.1.4), encoded by cbu:CBU_0463.
- Lipoamide + Pyruvate + H+ → S-Acetyldihydrolipoamide + CO2 in the cytosol. PYRUVATEDECARB-RXN (EC 1.2.4.1), encoded by cbu:CBU_0693 or cbu:CBU_0461 or cbu:CBU_0640 or cbs:COXBURSA331_A0753 or cbu:CBU_0692 or cbs:COXBURSA331_A0804.
- H+ + 3-Methyl-2-oxobutanoate + Lipoamide → S-(2-Methylpropionyl)-dihydrolipoamide + CO2 in the cytosol. 3-Methyl-2-Oxobutanoate:Lipoamide Oxidoreductase(Decarboxylating And Acceptor-2-Methylpropanoylating) (EC 1.2.4.4), encoded by sta:STHERM_c19760.
- 2-Oxo-3-methylvalerate + H+ + Lipoamide ⇌ S-(2-Methylbutanoyl)-dihydrolipoamide + CO2 in the cytosol. 2-oxoisovalerate dehydrogenase, putative / 3-methyl-2-oxobutanoate dehydrogenase, putative / branched-chain alpha-keto acid dehydrogenase E1 alpha subunit, putative (EC 1.2.4.4), encoded by sta:STHERM_c19760.
- 5beta-Cholestane-3alpha,7alpha,26-triol + NAD ⇌ 3alpha,7alpha-Dihydroxy-5beta-cholestan-26-al + NADH + H+ in the cytosol. rxn03282 (EC 1.1.1.1), encoded by btm:MC28_2655 or jar:G7057_08870.
- Adenylylselenate + ATP ⇌ 3'-Phosphoadenylylselenate + ADP + H+ in the cytosol. ATP:adenylylsulfate 3'-phosphotransferase (EC 2.7.1.25), encoded by rpe:RPE_1761 or pmob:HG718_01310 or sno:Snov_3279 or nio:NITINOP_1277 or rpd:RPD_1153.
- CTP + tRNA with a 3' cytidine ⇌ tRNA with a 3' CC + PPi + H+ in the cytosol. CTP:tRNA cytidylyltransferase (EC 2.7.7.72), encoded by cbs:COXBURSA331_A2026 or tbd:Tbd_2360 or mkc:kam1_162.
- tRNA with a 3' CC + ATP ⇌ tRNA with a 3' CCA end + PPi + H+ in the cytosol. ATP:tRNA adenylyltransferase (EC 2.7.7.72), encoded by cbs:COXBURSA331_A2026 or tbd:Tbd_2360 or mkc:kam1_162.
- dTDPglucose ⇌ dTDP-galactose in the cytosol. dTDPglucose 4-epimerase (EC 5.1.3.2), encoded by cbs:COXBURSA331_A0799 or cbs:COXBURSA331_A1121 or cbs:COXBURSA331_A0795.
- Monocarboxylic acid amide + H2O ⇌ NH3 + Carboxylic acid in the cytosol. Monocarboxylic acid amide amidohydrolase (EC 3.5.1.4), encoded by lagg:B0E33_10030.
- Base Q + tRNA guanine ⇌ tRNA queuine + Guanine in the cytosol. tRNA-guanine:queuine tRNA-ribosyltransferase (EC 2.4.2.29), encoded by cbs:COXBURSA331_A0860 or dex:HWD60_19000.
- 2 H+ + 2 Reducedferredoxin ⇌ 2 Oxidizedferredoxin + H2 in the cytosol. (FeFe)-hydrogenase (EC 1.12.7.2, 1.12.99.-), encoded by kpf:IX53_06785 or atm:ANT_22050 or teu:TEU_02005.
- 4 Cytochrome c2+ + O2 + 4 H+ ⇌ 4 Cytochrome c3+ + 2 H2O in the cytosol. Cytochrome C Oxidase (EC 1.7.2.1, 1.9.3.1), encoded by hhy:Halhy_4875 or bul:BW21_3430 or cbs:COXBURSA331_A0944.
- Citrate ⇌ Isocitrate in the cytosol. Aconitate Hydratase, Glyoxysome (EC 4.2.1.3), encoded by cbs:COXBURSA331_A1910.
- NAD + 4-(Phosphonooxy)-threonine → NADH + CO2 + 3-Amino-2-oxopropyl phosphate in the cytosol. 4-(phosphonooxy)threonine:NAD oxidoreductase (EC 1.1.1.262), encoded by rhj:HZY79_12550 or cbs:COXBURSA331_A0104.
- 3-Oxo-2-methylpropanoate + NAD + CoA ⇌ NADH + CO2 + Propionyl-CoA in the cytosol. 2-Methyl-3-oxopropanoate:NAD+ oxidoreductase (CoA-propanoylating) (EC 1.2.1.27), encoded by cbu:CBU_0927 or cbd:CBUD_1147.
- H2S2O3 + O-Acetyl-L-serine + trdrd ⇌ Acetate + H+ + Sulfite + L-Cysteine + trdox in the cytosol. O3-Acetyl-L-serine acetate-lyase (adding hydrogen sulfide) (EC 2.5.1.47, 2.5.1.49), encoded by cbs:COXBURSA331_A0059 or salo:EF888_15515.
- Citrate ⇌ Acetate + Oxaloacetate in the cytosol. Citrate Oxaloacetate-Lyase (Forming Acetate From The Pro-S Carboxymethyl Group Of Citrate) (EC 4.1.3.6), encoded by cbd:CBUD_1708.
- Vitamin K + NADH + H+ ⇌ Reduced Vitamin K + NAD in the cytosol. NADH:(quinone-acceptor) oxidoreductase (EC 1.6.5.2), encoded by dat:HRM2_16600 or cbu:CBU_1579.
- [Protein]-L-serine + UDP-N-acetylglucosamine ⇌ [Protein]-3-O-(N-acetyl-D-glucosaminyl)-L-serine + UDP in the cytosol. UDP-N-acetyl-D-glucosamine:protein-O-beta-N-acetyl-D-glucosaminyl transferase (EC 2.4.1.255), encoded by bfz:BAU07_15440 or mko:MKLM6_3566.
- 2 S + S-Adenosyl-L-methionine + Protein N6-(octanoyl)lysine ⇌ Protein N6-(lipoyl)lysine + L-Methionine + H+ + 5'-Deoxyadenosine in the cytosol. Protein N6 Octanoyl Lysine Sulfur Sulfurtransferase, encoded by cbu:CBU_1266.
- Cyanoglycoside + H2O ⇌ Cyanohydrin + D-Glucose in the cytosol. Cyanoglycoside glucohydrolase (EC 3.2.1.21), encoded by lxy:O159_27230.
- tRNA uridine + C15812 + ATP ⇌ tRNA containing s2U + C15811 + PPi + AMP in the cytosol. [enzyme]-S-sulfanylcysteine:tRNA-uridine sulfurtransferase(ATP-hydrolysing) (EC 2.8.1.4), encoded by cbs:COXBURSA331_A1298.
- ATP + N-Acetyl-beta-D-glucosamine ⇌ 2-acetamido-2-deoxy-1-O-phosphonato-alpha-D-glucopyranose + ADP + H+ in the cytosol. ATP:N-acetyl-D-glucosamine 1-phosphotransferase (EC 2.7.1.162), encoded by mhey:H2LOC_009695 or cbu:CBU_1977.
- H2O + NAD + UDP-glucose → NADH + 4 H+ + UDPglucuronate in the cytosol. Udp Glucose Nad 6 Oxidoreductase, encoded by cbs:COXBURSA331_A0798 or cbu:CBU_0846.
- Se-Adenosylselenohomocysteine + H2O ⇌ Selenohomocysteine + Adenosine in the cytosol. Se-Adenosylselenohomocysteine hydrolase (EC 3.3.1.1), encoded by cbu:CBU_2031.
- NADH + H+ + Oxidized glutathione ⇌ NAD + 2 GSH in the cytosol. glutathione-disulfide reductase (EC 1.8.1.7), encoded by mzh:Mzhil_1631.
- H2O + 1,3-Bisphospho-D-glycerate → Phosphate + H+ + 3-Phosphoglycerate in the cytosol. Acylphosphatase (EC 3.6.1.7), encoded by cbs:COXBURSA331_A0091.
- Glycerol-3-phosphate + Myristoyl-ACP → 1-tetradecanoyl-sn-glycerol 3-phosphate + ACP in the cytosol. glycerol-3-phosphate acyltransferase (C14:0) (EC 2.3.1.15), no gene assigned.
- 1-tetradecanoyl-sn-glycerol 3-phosphate + H+ + Myristoyl-ACP → 1,2-ditetradecanoyl-sn-glycerol 3-phosphate + ACP in the cytosol. 1-tetradecanoyl-sn-glycerol 3-phosphate O-acyltransferase (n-C14:0) (EC 2.3.1.51), no gene assigned.
- 1,2-ditetradecanoyl-sn-glycerol 3-phosphate + CTP → PPi + H+ + CDP-1,2-ditetradecanoylglycerol in the cytosol. CDP-diacylglycerol synthetase (n-C14:0) (EC 2.7.7.41), no gene assigned.
- CDP-1,2-ditetradecanoylglycerol + Glycerol-3-phosphate → Phosphatidylglycerophosphate ditetradecanoyl + CMP in the cytosol. Phosphatidylglycerol synthase (n-C14:0) (EC 2.7.8.5), no gene assigned.
- 0.005 Diglucosyl-1,2 dimyristoylglycerol + 0.005 Monoglucosyl-1,2 dimyristoylglycerol + 0.005 Phosphatidylglycerophosphate ditetradecanoyl + 0.005 Phosphatidylglycerophosphate dihexadecanoyl + 0.005 Phosphatidylglycerol dioctadecanoyl + 0.005 Diglucosyl-1,2 dipalmitoylglycerol + 0.005 Monoglucosyl-1,2 dipalmitoylglycerol → Lipid in the cytosol. Lipid composition, no gene assigned.
- H2O + 1,2-ditetradecanoyl-sn-glycerol 3-phosphate → 1,2-Diacyl-sn-glycerol ditetradecanoyl + Phosphate + H+ in the cytosol. Phosphatidate phosphatase (n-C14:0) (EC 3.1.3.4), no gene assigned.
- UDP-glucose + 1,2-Diacyl-sn-glycerol ditetradecanoyl → UDP + Monoglucosyl-1,2 dimyristoylglycerol in the cytosol. myristoyl-UDP-glucosyltransferase (monoglucosyl), no gene assigned.
- UDP-glucose + Monoglucosyl-1,2 dimyristoylglycerol → UDP + Diglucosyl-1,2 dimyristoylglycerol in the cytosol. myristoyl-UDP-glucosyltransferase (diglucosyl), no gene assigned.
- 16 NADPH + 15 H+ + Acetoacetyl-ACP + 7 Malonyl-acyl-carrierprotein- → Octadecanoyl-ACP + 8 H2O + 16 NADP + 7 CO2 + 7 ACP in the cytosol. Fatty Acid Biosynthesis (N-C18:0), no gene assigned.
- H+ + Glycerol-3-phosphate + Octadecanoyl-ACP → 1-octadecanoyl-sn-glycerol 3-phosphate + ACP in the cytosol. glycerol-3-phosphate acyltransferase (C18:0) (EC 2.3.1.15), no gene assigned.
- 1-octadecanoyl-sn-glycerol 3-phosphate + 2 H+ + Octadecanoyl-ACP → 1,2-dioctadecanoyl-sn-glycerol 3-phosphate + ACP in the cytosol. 1-octadecanoyl-sn-glycerol 3-phosphate O-acyltransferase (n-C18:0) (EC 2.3.1.51), no gene assigned.
- 1,2-dioctadecanoyl-sn-glycerol 3-phosphate + CTP → CDP-1,2-dioctadecanoylglycerol + PPi + H+ in the cytosol. CDP-diacylglycerol synthetase (n-C18:0) (EC 2.7.7.41), no gene assigned.
- Glycerol-3-phosphate + CDP-1,2-dioctadecanoylglycerol → CMP + Phosphatidylglycerophosphate dioctadecanoyl in the cytosol. Phosphatidylglycerol synthase (n-C18:0) (EC 2.7.8.5), no gene assigned.
- Phosphatidylglycerophosphate dioctadecanoyl + H2O → Phosphatidylglycerol dioctadecanoyl + Phosphate + H+ in the cytosol. phosphatidylglycerol phosphate phosphatase (n-C18:0) (EC 3.1.3.27), no gene assigned.
- H2O + AIR → 2 Formate + 4 H+ + 4-Amino-5-phosphomethyl-2-methylpyrimidine in the cytosol. 4-amino-2-methyl-5-phosphomethylpyrimidine synthetase, no gene assigned.
- H+ + Glycerol-3-phosphate + Palmitoyl-CoA → 1-hexadecanoyl-sn-glycerol 3-phosphate + CoA in the cytosol. Glycerol-3-Phosphate: Acyl-Coa Acyltransferase (16:0) (EC 2.3.1.15), no gene assigned.
- Palmitoyl-CoA + 1-hexadecanoyl-sn-glycerol 3-phosphate → CoA + 1,2-dihexadecanoyl-sn-glycerol 3-phosphate in the cytosol. palmitoyl-1-acylglycerol-3-phosphate O-acyltransferase (EC 2.3.1.51), no gene assigned.
- 1,2-dihexadecanoyl-sn-glycerol 3-phosphate + H2O → 1,2-Diacyl-sn-glycerol dihexadecanoyl + Phosphate + H+ in the cytosol. Phosphatidate phosphatase (n-C16:0) (EC 3.1.3.4), no gene assigned.
- UDP-glucose + 1,2-Diacyl-sn-glycerol dihexadecanoyl → UDP + Monoglucosyl-1,2 dipalmitoylglycerol in the cytosol. palmitoyl-UDP-glucosyltransferase (monoglucosyl), no gene assigned.
- Monoglucosyl-1,2 dipalmitoylglycerol + UDP-glucose → Diglucosyl-1,2 dipalmitoylglycerol + UDP in the cytosol. palmitoyl-UDP-glucosyltransferase (diglucosyl), no gene assigned.
- CTP + 1,2-dihexadecanoyl-sn-glycerol 3-phosphate → PPi + H+ + CDP-1,2-dihexadecanoylglycerol in the cytosol. CDP-diacylglycerol synthetase (n-C16:0) (EC 2.7.7.41), no gene assigned.
- CDP-1,2-dihexadecanoylglycerol + Glycerol-3-phosphate → Phosphatidylglycerophosphate dihexadecanoyl + CMP in the cytosol. Phosphatidylglycerol synthase (n-C16:0) (EC 2.7.8.5), no gene assigned.
- dATP + 0.5 dCTP + TTP + 0.5 dGTP + 4 ATP + H2O → DNA replication + 4 ADP + 4 Phosphate + PPi in the cytosol. DNA replication, no gene assigned.
- O2 + 2 QH2 → 2 H2O + 2 Q in the cytosol. ubiquinol:O2 oxidoreductase (EC 1.10.3.10, 1.10.3.11), no gene assigned.
- ATP + H2CO3 + AIR → ADP + Phosphate + H+ + 5'-Phosphoribosyl-4-carboxy-5-aminoimidazole in the cytosol. NCAIR synthetase and NCAIR mutase, no gene assigned.
- L-Glutamine + Chorismate → Pyruvate + L-Glutamate + H+ + ABEE in the cytosol. para-aminobenzoate synthetase component II, no gene assigned.
- 0.005 BIOT + 0.005 PAN + 0.005 Pyridoxol + 0.005 Folate + 0.005 Nicotinamide + 0.005 ABEE + 0.005 Riboflavin + 0.005 Thiamin + 0.005 Co2+ + 0.005 Mn2+ + 0.005 Mg + 0.005 Na+ + 0.005 Ca2+ + 0.005 Fe2+ + 0.005 K+ + 0.005 Cl- + 0.005 Acetyl-CoA + 0.0005 CoA + 0.0005 FAD + 0.005 NAD + 0.005 NADH + 0.005 NADP + 0.005 NADPH + 0.005 ATP + 0.005 ADP + 0.5 Phosphate + 0.005 PPi + 0.005 GTP + 0.005 GDP → Cofactor Pool in the cytosol. Cofactor Pool, no gene assigned.
- 0.5 CTP + 0.5 UTP + 2 ATP + 0.5 GTP + H2O → RNA transcription + 2 ADP + 2 Phosphate + PPi in the cytosol. RNA transcription, no gene assigned.
- ATP + H2CO3 + Holo-[carboxylase] ⇌ Carboxybiotin-carboxyl-carrier protein + ADP + Phosphate + H+ in the cytosol. biotin carboxylase (EC 6.3.4.14), encoded by cbs:COXBURSA331_A1918.
- Acetyl-CoA + Carboxybiotin-carboxyl-carrier protein ⇌ Malonyl-CoA + Holo-[carboxylase] in the cytosol. Acetyl-Coa Carboxylase (Biotin-Dependent) (EC 6.4.1.2), encoded by cbs:COXBURSA331_A1693 or cbu:CBU_0893.
- 14 NADPH + Acetyl-CoA + 20 H+ + 7 Malonyl-CoA → 6 H2O + 14 NADP + 8 CoA + 7 CO2 + Palmitate in the cytosol. B-Ketoacyl Synthetase (Palmitate, N-C16:0), no gene assigned.
- 3 H2O + 3 NADPH + Selenide → 3 NADP + 10 H+ + Selenite in the cytosol. Hydrogen selenide:NADP+ oxidoreductase (EC 1.8.1.2), no gene assigned.
- 7 H+ + Selenite + 6 Reducedferredoxin → 3 H2O + Selenide + 6 Oxidizedferredoxin in the cytosol. Hydrogen-sulfide:ferredoxin oxidoreductase (EC 1.8.7.1), no gene assigned.

Genes: twi:Thewi_2301, mbu:Mbur_2108, metp:C1M51_08315, orm:HTY61_05640, cpaf:C6V80_04745, dti:Desti_1778, din:Selin_0942, mai:MICA_2186, ahu:A6A40_04110, anx:ACH33_00660, pprt:ET464_14165, gmc:GY4MC1_3786, cbs:COXBURSA331_A0843, bmd:BMD_4084, vfl:AL536_19105, crz:D1345_13185, bmeg:BG04_76, pms:KNP414_01230, brr:C1N80_05275, gtm:GT3921_12810, cbs:COXBURSA331_A0184, cbs:COXBURSA331_A0385, cbu:CBU_0693, cbu:CBU_0461, cbu:CBU_0640, cbs:COXBURSA331_A0753, cbu:CBU_0692, cbs:COXBURSA331_A0804, zmm:Zmob_0545, cbs:COXBURSA331_A0053, kst:KSMBR1_2007, cac:CA_C1092, cbs:COXBURSA331_A0819, dal:Dalk_2742, cbs:COXBURSA331_A0712, cbu:CBU_0463, btm:MC28_2655, jar:G7057_08870, rpe:RPE_1761, pmob:HG718_01310, sno:Snov_3279, nio:NITINOP_1277, rpd:RPD_1153, cbs:COXBURSA331_A2026, tbd:Tbd_2360, mkc:kam1_162, cbs:COXBURSA331_A0799, cbs:COXBURSA331_A1121, cbs:COXBURSA331_A0795, lagg:B0E33_10030, cbs:COXBURSA331_A0860, dex:HWD60_19000, kpf:IX53_06785, atm:ANT_22050, teu:TEU_02005, hhy:Halhy_4875, bul:BW21_3430, cbs:COXBURSA331_A0944, cbs:COXBURSA331_A1918, cbs:COXBURSA331_A1910, rhj:HZY79_12550, cbs:COXBURSA331_A0104, cbu:CBU_0927, cbd:CBUD_1147, cbs:COXBURSA331_A0059, salo:EF888_15515, dat:HRM2_16600, cbu:CBU_1579, sta:STHERM_c19760, bfz:BAU07_15440, mko:MKLM6_3566, cbs:COXBURSA331_A1693, cbu:CBU_0893, cbu:CBU_1266, lxy:O159_27230, cbs:COXBURSA331_A1298, mhey:H2LOC_009695, cbu:CBU_1977, cbs:COXBURSA331_A0798, cbu:CBU_0846, cbd:CBUD_1708, cbu:CBU_2031, mzh:Mzhil_1631, cbs:COXBURSA331_A0091